Metabolic pathways - Megasphaera sueciensis
KEGG pathway msue01100
Organism: Megasphaera sueciensis (Prokaryotes > Bacteria > other Bacillota > Megasphaera)
Genes are placed on KEGG's reference pathway by orthology. The organism may not use every step.
Only part of this genome's gene assignments is listed here.
Class: Pathway map

UDP-GlcNAc biosynthesis, prokaryotes, Fru-6P => UDP-GlcNAc (module M00909, complete in this genome)
(1) D-Fructose 6-phosphate <=> D-Glucosamine 6-phosphate. Reaction R00768.
(2) D-Glucosamine 6-phosphate <=> alpha-D-Glucosamine 1-phosphate. Reaction R02060.
(3) alpha-D-Glucosamine 1-phosphate <=> N-Acetyl-alpha-D-glucosamine 1-phosphate. Acetyl-CoA + alpha-D-Glucosamine 1-phosphate <=> CoA + N-Acetyl-alpha-D-glucosamine 1-phosphate (R05332, EC 2.3.1.157). Catalysed by bifunctional UDP-N-acetylglucosamine pyrophosphorylase / glucosamine-1-phosphate N-acetyltransferase: glmU (NXG62_11115).
(4) N-Acetyl-alpha-D-glucosamine 1-phosphate <=> UDP-N-acetyl-alpha-D-glucosamine. UTP + N-Acetyl-alpha-D-glucosamine 1-phosphate <=> Diphosphate + UDP-N-acetyl-alpha-D-glucosamine (R00416, EC 2.7.7.23). Catalysed by bifunctional UDP-N-acetylglucosamine pyrophosphorylase / glucosamine-1-phosphate N-acetyltransferase: glmU.

Further reactions
  Acetyl-[acyl-carrier protein] + Malonyl-[acyl-carrier protein] <=> Acetoacetyl-[acp]. Acetyl-[acyl-carrier protein] + Malonyl-[acyl-carrier protein] <=> Acetoacetyl-[acp] + CO2 + Acyl-carrier protein (R04355, EC 2.3.1.179). Catalysed by 3-oxoacyl-[acyl-carrier-protein] synthase II: fabF (NXG62_06865).
  Butyryl-[acp] + Malonyl-[acyl-carrier protein] <=> 3-Oxohexanoyl-[acp]. Butyryl-[acp] + Malonyl-[acyl-carrier protein] <=> 3-Oxohexanoyl-[acp] + CO2 + Acyl-carrier protein (R04952, EC 2.3.1.179). Catalysed by 3-oxoacyl-[acyl-carrier-protein] synthase II: fabF.
  Hexanoyl-[acp] + Malonyl-[acyl-carrier protein] <=> 3-Oxooctanoyl-[acp]. Hexanoyl-[acp] + Malonyl-[acyl-carrier protein] <=> 3-Oxooctanoyl-[acp] + CO2 + Acyl-carrier protein (R04957, EC 2.3.1.179). Catalysed by 3-oxoacyl-[acyl-carrier-protein] synthase II: fabF.
  Octanoyl-[acp] + Malonyl-[acyl-carrier protein] <=> 3-Oxodecanoyl-[acp]. Octanoyl-[acp] + Malonyl-[acyl-carrier protein] <=> 3-Oxodecanoyl-[acp] + CO2 + Acyl-carrier protein (R04960, EC 2.3.1.179). Catalysed by 3-oxoacyl-[acyl-carrier-protein] synthase II: fabF.
  Decanoyl-[acp] + Malonyl-[acyl-carrier protein] <=> 3-Oxododecanoyl-[acp]. Decanoyl-[acp] + Malonyl-[acyl-carrier protein] <=> 3-Oxododecanoyl-[acp] + CO2 + Acyl-carrier protein (R04963, EC 2.3.1.179). Catalysed by 3-oxoacyl-[acyl-carrier-protein] synthase II: fabF.
  Dodecanoyl-[acyl-carrier protein] + Malonyl-[acyl-carrier protein] <=> 3-Oxotetradecanoyl-[acp]. Dodecanoyl-[acyl-carrier protein] + Malonyl-[acyl-carrier protein] <=> 3-Oxotetradecanoyl-[acp] + CO2 + Acyl-carrier protein (R04726, EC 2.3.1.179). Catalysed by 3-oxoacyl-[acyl-carrier-protein] synthase II: fabF.
  Tetradecanoyl-[acp] + Malonyl-[acyl-carrier protein] <=> 3-Oxohexadecanoyl-[acp]. Tetradecanoyl-[acp] + Malonyl-[acyl-carrier protein] <=> 3-Oxohexadecanoyl-[acp] + CO2 + Acyl-carrier protein (R04968, EC 2.3.1.179). Catalysed by 3-oxoacyl-[acyl-carrier-protein] synthase II: fabF.
  Fumarate <=> (S)-Malate. (S)-Malate <=> Fumarate + H2O (R01082, EC 4.2.1.2). Catalysed by fumarate hydratase, class II: fumC (NXG62_01505).
  L-Methionine <=> S-Adenosyl-L-methionine. Orthophosphate + Diphosphate + S-Adenosyl-L-methionine <=> ATP + L-Methionine + H2O (R00177, EC 2.5.1.6). Catalysed by S-adenosylmethionine synthetase: metK (NXG62_03395).
  2-(Formamido)-N1-(5'-phosphoribosyl)acetamidine <=> Aminoimidazole ribotide. ATP + 2-(Formamido)-N1-(5'-phosphoribosyl)acetamidine <=> ADP + Orthophosphate + Aminoimidazole ribotide (R04208, EC 6.3.3.1). Catalysed by phosphoribosylformylglycinamidine cyclo-ligase: purM (NXG62_01485).
  L-Glutamate <=> L-Glutamyl-tRNA(Glu). tRNA(Glu) + L-Glutamate + ATP <=> L-Glutamyl-tRNA(Glu) + Diphosphate + AMP (R05578, EC 6.1.1.24). Catalysed by nondiscriminating glutamyl-tRNA synthetase: gltX (NXG62_00085).
  Malonyl-[acp] methyl ester <=> 3-Ketoglutaryl-[acp] methyl ester. Malonyl-[acp] methyl ester + Malonyl-[acyl-carrier protein] <=> 3-Ketoglutaryl-[acp] methyl ester + CO2 + Acyl-carrier protein (R10115, EC 2.3.1.179). Catalysed by 3-oxoacyl-[acyl-carrier-protein] synthase II: fabF.
  Glutaryl-[acp] methyl ester <=> 3-Ketopimeloyl-[acp] methyl ester. Glutaryl-[acp] methyl ester + Malonyl-[acyl-carrier protein] <=> 3-Ketopimeloyl-[acp] methyl ester + CO2 + Acyl-carrier protein (R10119, EC 2.3.1.179). Catalysed by 3-oxoacyl-[acyl-carrier-protein] synthase II: fabF.
  (2S,4S)-4-Hydroxy-2,3,4,5-tetrahydrodipicolinate <=> 2,3,4,5-Tetrahydrodipicolinate. 2,3,4,5-Tetrahydrodipicolinate + NAD+ + H2O <=> (2S,4S)-4-Hydroxy-2,3,4,5-tetrahydrodipicolinate + NADH + H+ (R04198, EC 1.17.1.8). Catalysed by 4-hydroxy-tetrahydrodipicolinate reductase: dapB (NXG62_12905).
  (2S,4S)-4-Hydroxy-2,3,4,5-tetrahydrodipicolinate <=> 2,3,4,5-Tetrahydrodipicolinate. 2,3,4,5-Tetrahydrodipicolinate + NADP+ + H2O <=> (2S,4S)-4-Hydroxy-2,3,4,5-tetrahydrodipicolinate + NADPH + H+ (R04199, EC 1.17.1.8). Catalysed by 4-hydroxy-tetrahydrodipicolinate reductase: dapB.
  LL-2,6-Diaminoheptanedioate <=> meso-2,6-Diaminoheptanedioate (R02735, EC 5.1.1.7). Catalysed by diaminopimelate epimerase: dapF (NXG62_09420).
  Deamino-NAD+ <=> NAD+. ATP + Deamino-NAD+ + L-Glutamine + H2O <=> AMP + Diphosphate + NAD+ + L-Glutamate (R00257, EC 6.3.5.1). Catalysed by NAD+ synthase (glutamine-hydrolysing): nadE (NXG62_02760).
  N-Acetyl-L-glutamate 5-phosphate <=> N-Acetyl-L-glutamate 5-semialdehyde. N-Acetyl-L-glutamate 5-semialdehyde + Orthophosphate + NADP+ <=> N-Acetyl-L-glutamate 5-phosphate + NADPH + H+ (R03443, EC 1.2.1.38). Catalysed by N-acetyl-gamma-glutamyl-phosphate reductase: argC (NXG62_08015).
  7-Carboxy-7-carbaguanine <=> 7-Cyano-7-carbaguanine. 2 ATP + Ammonia + 7-Carboxy-7-carbaguanine <=> 2 AMP + 2 Diphosphate + 7-Cyano-7-carbaguanine (R09978, EC 6.3.4.20). Catalysed by 7-cyano-7-deazaguanine synthase: queC (NXG62_10365).
  2-Dehydro-3-deoxy-D-arabino-heptonate 7-phosphate <=> 3-Dehydroquinate. 2-Dehydro-3-deoxy-D-arabino-heptonate 7-phosphate <=> 3-Dehydroquinate + Orthophosphate (R03083, EC 4.2.3.4). Catalysed by 3-dehydroquinate synthase: aroB (NXG62_12430).
  Orotate + 5-Phospho-alpha-D-ribose 1-diphosphate <=> Orotidine 5'-phosphate. Orotidine 5'-phosphate + Diphosphate <=> Orotate + 5-Phospho-alpha-D-ribose 1-diphosphate (R01870, EC 2.4.2.10). Catalysed by orotate phosphoribosyltransferase: pyrE (NXG62_08065).
  L-Threonine <=> 2-Oxobutanoate. L-Threonine <=> 2-Oxobutanoate + Ammonia (R00996, EC 4.3.1.19). Catalysed by threonine dehydratase: ilvA (NXG62_13400).
  Sedoheptulose 7-phosphate <=> D-glycero-beta-D-manno-Heptose 7-phosphate (R05645, EC 5.3.1.28). Catalysed by D-sedoheptulose 7-phosphate isomerase: gmhA (NXG62_09915).
  L-Serine <=> Pyruvate. L-Serine <=> Pyruvate + Ammonia (R00220, EC 4.3.1.19). Catalysed by threonine dehydratase: ilvA.
  Xanthosine 5'-phosphate <=> GMP. ATP + Xanthosine 5'-phosphate + Ammonia <=> AMP + Diphosphate + GMP (R01230, EC 6.3.5.2). Catalysed by GMP synthase (glutamine-hydrolysing): guaA (NXG62_04440).
  Xanthosine 5'-phosphate <=> GMP. ATP + Xanthosine 5'-phosphate + L-Glutamine + H2O <=> AMP + Diphosphate + GMP + L-Glutamate (R01231, EC 6.3.5.2). Catalysed by GMP synthase (glutamine-hydrolysing): guaA.
  UDP-alpha-D-galactose <=> UDP-glucose. UDP-glucose <=> UDP-alpha-D-galactose (R00291, EC 5.1.3.2). Catalysed by UDP-glucose 4-epimerase: galE (NXG62_08315).
  Sedoheptulose 7-phosphate <=> D-glycero-alpha-D-manno-Heptose 7-phosphate (R09769, EC 5.3.1.28). Catalysed by D-sedoheptulose 7-phosphate isomerase: gmhA.
  D-Ribose 5-phosphate + D-Glyceraldehyde 3-phosphate + L-Glutamine <=> Pyridoxal phosphate. D-Ribose 5-phosphate + D-Glyceraldehyde 3-phosphate + L-Glutamine <=> Pyridoxal phosphate + L-Glutamate + 3 H2O + Orthophosphate (R10089, EC 4.3.3.6). Catalysed by pyridoxal 5'-phosphate synthase pdxS subunit: pdxS (NXG62_11415).
  Malonyl-[acyl-carrier protein] + Hexadecanoyl-[acp] <=> 3-Oxostearoyl-[acp]. Hexadecanoyl-[acp] + Malonyl-[acyl-carrier protein] <=> 3-Oxostearoyl-[acp] + Acyl-carrier protein + CO2 (R07762, EC 2.3.1.179). Catalysed by 3-oxoacyl-[acyl-carrier-protein] synthase II: fabF.
  Pyruvate <=> Acetyl-CoA. Acetyl-CoA + Formate <=> CoA + Pyruvate (R00212, EC 2.3.1.54). Catalysed by formate C-acetyltransferase: pflB (NXG62_12055).
  Guanine <=> GMP. GMP + Diphosphate <=> Guanine + 5-Phospho-alpha-D-ribose 1-diphosphate (R01229, EC 2.4.2.8). Catalysed by hypoxanthine phosphoribosyltransferase: hpt (NXG62_05965).
  Xanthine <=> Xanthosine 5'-phosphate. Xanthosine 5'-phosphate + Diphosphate <=> Xanthine + 5-Phospho-alpha-D-ribose 1-diphosphate (R02142, EC 2.4.2.8). Catalysed by hypoxanthine phosphoribosyltransferase: hpt.
  IMP <=> Hypoxanthine. IMP + Diphosphate <=> Hypoxanthine + 5-Phospho-alpha-D-ribose 1-diphosphate (R01132, EC 2.4.2.8). Catalysed by hypoxanthine phosphoribosyltransferase: hpt.
  2-Oxobutanoate <=> Propanoyl-CoA. 2-Oxobutanoate + CoA <=> Propanoyl-CoA + Formate (R06987, EC 2.3.1.54). Catalysed by formate C-acetyltransferase: pflB.
  Glutaminyl-tRNA <=> L-Glutamyl-tRNA(Gln). Glutaminyl-tRNA + L-Glutamate + Orthophosphate + ADP <=> L-Glutamyl-tRNA(Gln) + L-Glutamine + ATP + H2O (R03905, EC 6.3.5.7). Catalysed by aspartyl-tRNA(Asn)/glutamyl-tRNA(Gln) amidotransferase subunit B: gatB (NXG62_02485).
  L-Glutamyl-tRNA(Gln) <=> L-Glutamate. ATP + L-Glutamate + tRNA(Gln) <=> AMP + Diphosphate + L-Glutamyl-tRNA(Gln) (R03651, EC 6.1.1.24). Catalysed by nondiscriminating glutamyl-tRNA synthetase: gltX.
  Acyl-[acyl-carrier protein] + Malonyl-[acyl-carrier protein] <=> 3-Oxoacyl-[acyl-carrier protein] + CO2 + Acyl-carrier protein (R02768, EC 2.3.1.179). Catalysed by 3-oxoacyl-[acyl-carrier-protein] synthase II: fabF.

Other genes on the map
  atpA (NXG62_04280): F-type H+/Na+-transporting ATPase subunit alpha [K02111; EC 7.1.2.2, 7.2.2.1]
  atpA (NXG62_06230): F-type H+/Na+-transporting ATPase subunit alpha [K02111; EC 7.1.2.2, 7.2.2.1]

Modules complete in this genome
  UDP-GlcNAc biosynthesis, prokaryotes, Fru-6P => UDP-GlcNAc (M00909)
